Redox Metabolism in an organism or community that the file does not name
Subsystem of SRR9206317.asm1 (Gibbons-Lab/2021_microbiome_course_data), a genome-scale metabolic model of an organism or community that the file does not name. It holds 4 reactions and 4 genes.
The model file names no subsystems; reactions are grouped by the subsystem or pathway that their identifiers have in BiGG, VMH, KEGG or MetaCyc, so a group may be only a fragment of its pathway.

reaction | equation | compartment | EC | gene rule | PMID
CYTBD2 | 2 H+ [cytosol] + Menaquinol 8 [cytosol] + 0.5 O2 [cytosol] → H2O [cytosol] + 2 H+ [extracellular space] + Menaquinone 8 [cytosol] | several | - | k141_0_112 and k141_22_70 | -
NMO: Nitronate Monooxygenase | Ethanolamine + Reduced FMN + O2 → Acetaldehyde + FMN C17H19N4O9P + Nitrite + 6 H+ | cytosol | - | k141_17_20 | -
CMCBTFL | Carboxymycobactin T (R=8 carbon, final carbon is carboxyl group) [cytosol] + Iron (Fe3+) [extracellular space] → Iron(III) chelated carboxymycobactin T (R=8 carbon, final carbon is carboxyl group) [cytosol] | several | - | k141_60_38 | -
CMCBTFU | Iron(III) chelated carboxymycobactin T (R=8 carbon, final carbon is carboxyl group) → Carboxymycobactin T (R=8 carbon, final carbon is carboxyl group) + Iron (Fe3+) + H+ | cytosol | - | k141_60_38 | -